657318.4 (emmamglass/PATHGENN): Streptomycin biosynthesis
Organism: Agathobacter rectalis DSM 17629
5 reactions and 9 genes.
The model file names no subsystems; reactions are grouped by the subsystem or pathway that their identifiers have in BiGG, VMH, KEGG or MetaCyc, so a group may be only a fragment of its pathway.
Gene identifiers with a prefix, such as myl:C3E77_01360, appear to be sequence matches in KEGG and can belong to other species.

- ATP + D-Glucose <-> D-glucose-6-phosphate + ADP + H+ in the cytosol. Hexokinase (EC 2.7.1.1, 2.7.1.2), encoded by myl:C3E77_01360 or pbh:AAW51_3022 or plw:D5F53_09795 or ert:EUR_08420 or sbr:SY1_10090.
- TTP + Glucose-1-phosphate <-> PPi + dTDPglucose in the cytosol. Dttp:Alpha-D-Glucose-1-Phosphate Thymidylyltransferase (EC 2.7.7.24), encoded by ert:EUR_25120.
- dTDPglucose -> dTDP-4-oxo-6-deoxy-D-glucose + H2O in the cytosol. Dtdp-Glucose 4,6-Dehydratase (EC 4.2.1.46), encoded by ert:EUR_25130.
- dTDP-4-oxo-6-deoxy-D-glucose <-> dTDP-4-oxo-L-rhamnose in the cytosol. dTDP-4-dehydro-6-deoxy-D-glucose 3,5-epimerase (EC 5.1.3.13), encoded by ert:EUR_25150.
- dTDP-4-oxo-L-rhamnose + NADPH + H+ <-> dTDP-rhamnose + NADP in the cytosol. Dtdp-4-Dehydrorhamnose Reductase (EC 1.1.1.133), encoded by ert:EUR_25140.

Genes: myl:C3E77_01360, pbh:AAW51_3022, plw:D5F53_09795, ert:EUR_08420, sbr:SY1_10090, ert:EUR_25140, ert:EUR_25130, ert:EUR_25120, ert:EUR_25150